# Biosynthesis of amino acids - Campylobacter jejuni subsp. jejuni 00-2426
KEGG pathway cjej01230
Organism: Campylobacter jejuni subsp. jejuni 00-2426 (Prokaryotes > Bacteria > Campylobacterota > Campylobacter)
Derived from the reference map by orthology, which does not show that the pathway is active here.
Class: Pathway map

## Valine/isoleucine biosynthesis, pyruvate => valine / 2-oxobutanoate => isoleucine (module M00019, complete in this genome)
1) Pyruvate => (S)-2-Acetolactate. (S)-2-Acetolactate + CO2 <=> 2 Pyruvate (R00226, EC 2.2.1.6). Catalysed by acetolactate synthase I/II/III large subunit: N564_00562; acetolactate synthase I/III small subunit: N564_00563.
2) (S)-2-Acetolactate <=> 3-Hydroxy-3-methyl-2-oxobutanoic acid (R05071, EC 1.1.1.86). Catalysed by ketol-acid reductoisomerase: N564_00619.
3) 3-Hydroxy-3-methyl-2-oxobutanoic acid => (R)-2,3-Dihydroxy-3-methylbutanoate. (R)-2,3-Dihydroxy-3-methylbutanoate + NADP+ <=> 3-Hydroxy-3-methyl-2-oxobutanoic acid + NADPH + H+ (R04440, EC 1.1.1.86). Catalysed by ketol-acid reductoisomerase: N564_00619.
- Alternative to steps 2-3: (S)-2-Acetolactate => (R)-2,3-Dihydroxy-3-methylbutanoate. (R)-2,3-Dihydroxy-3-methylbutanoate + NADP+ <=> (S)-2-Acetolactate + NADPH + H+ (R04439, EC 1.1.1.86). Catalysed by ketol-acid reductoisomerase: N564_00619.
4) (R)-2,3-Dihydroxy-3-methylbutanoate => 3-Methyl-2-oxobutanoic acid. (R)-2,3-Dihydroxy-3-methylbutanoate <=> 3-Methyl-2-oxobutanoic acid + H2O (R04441, EC 4.2.1.9). Catalysed by dihydroxy-acid dehydratase: N564_00013.
5) 3-Methyl-2-oxobutanoic acid <=> L-Valine. L-Valine + 2-Oxoglutarate <=> 3-Methyl-2-oxobutanoic acid + L-Glutamate (R01214, EC 2.6.1.42). Catalysed by branched-chain amino acid aminotransferase: N564_00254.
6) New starting compound: 2-Oxobutanoate => (S)-2-Aceto-2-hydroxybutanoate. Pyruvate + 2-Oxobutanoate <=> (S)-2-Aceto-2-hydroxybutanoate + CO2 (R08648, EC 2.2.1.6). Catalysed by acetolactate synthase I/II/III large subunit: N564_00562; acetolactate synthase I/III small subunit: N564_00563.
7) (S)-2-Aceto-2-hydroxybutanoate <=> (R)-3-Hydroxy-3-methyl-2-oxopentanoate (R05069, EC 1.1.1.86). Catalysed by ketol-acid reductoisomerase: N564_00619.
8) (R)-3-Hydroxy-3-methyl-2-oxopentanoate => (R)-2,3-Dihydroxy-3-methylpentanoate. (R)-2,3-Dihydroxy-3-methylpentanoate + NADP+ <=> (R)-3-Hydroxy-3-methyl-2-oxopentanoate + NADPH + H+ (R05068, EC 1.1.1.86). Catalysed by ketol-acid reductoisomerase: N564_00619.
9) (R)-2,3-Dihydroxy-3-methylpentanoate => (S)-3-Methyl-2-oxopentanoic acid. (R)-2,3-Dihydroxy-3-methylpentanoate <=> (S)-3-Methyl-2-oxopentanoic acid + H2O (R05070, EC 4.2.1.9). Catalysed by dihydroxy-acid dehydratase: N564_00013.
10) (S)-3-Methyl-2-oxopentanoic acid <=> L-Isoleucine. L-Isoleucine + 2-Oxoglutarate <=> (S)-3-Methyl-2-oxopentanoic acid + L-Glutamate (R02199, EC 2.6.1.42). Catalysed by branched-chain amino acid aminotransferase: N564_00254.

## Lysine biosynthesis, succinyl-DAP pathway, aspartate => lysine (module M00016, complete in this genome)
1) L-Aspartate => 4-Phospho-L-aspartate. ATP + L-Aspartate <=> ADP + 4-Phospho-L-aspartate (R00480, EC 2.7.2.4). Catalysed by aspartate kinase: N564_00570.
2) 4-Phospho-L-aspartate => L-Aspartate 4-semialdehyde. L-Aspartate 4-semialdehyde + Orthophosphate + NADP+ <=> 4-Phospho-L-aspartate + NADPH + H+ (R02291, EC 1.2.1.11). Catalysed by aspartate-semialdehyde dehydrogenase: N564_00990.
3) L-Aspartate 4-semialdehyde => (2S,4S)-4-Hydroxy-2,3,4,5-tetrahydrodipicolinate. L-Aspartate 4-semialdehyde + Pyruvate <=> (2S,4S)-4-Hydroxy-2,3,4,5-tetrahydrodipicolinate + H2O (R10147, EC 4.3.3.7). Catalysed by 4-hydroxy-tetrahydrodipicolinate synthase: N564_00785.
4) (2S,4S)-4-Hydroxy-2,3,4,5-tetrahydrodipicolinate => 2,3,4,5-Tetrahydrodipicolinate. 2,3,4,5-Tetrahydrodipicolinate + NAD+ + H2O <=> (2S,4S)-4-Hydroxy-2,3,4,5-tetrahydrodipicolinate + NADH + H+ (R04198, EC 1.17.1.8). Catalysed by 4-hydroxy-tetrahydrodipicolinate reductase: N564_00190. Alternatively: 2,3,4,5-Tetrahydrodipicolinate + NADP+ + H2O <=> (2S,4S)-4-Hydroxy-2,3,4,5-tetrahydrodipicolinate + NADPH + H+ (R04199, EC 1.17.1.8). Catalysed by 4-hydroxy-tetrahydrodipicolinate reductase: N564_00190.
5) 2,3,4,5-Tetrahydrodipicolinate => N-Succinyl-2-L-amino-6-oxoheptanedioate. Succinyl-CoA + 2,3,4,5-Tetrahydrodipicolinate + H2O <=> CoA + N-Succinyl-2-L-amino-6-oxoheptanedioate (R04365, EC 2.3.1.117). Catalysed by 2,3,4,5-tetrahydropyridine-2,6-dicarboxylate N-succinyltransferase: N564_01592.
6) N-Succinyl-2-L-amino-6-oxoheptanedioate => N-Succinyl-LL-2,6-diaminoheptanedioate. N-Succinyl-LL-2,6-diaminoheptanedioate + 2-Oxoglutarate <=> N-Succinyl-2-L-amino-6-oxoheptanedioate + L-Glutamate (R04475, EC 2.6.1.17). Catalysed by acetylornithine/N-succinyldiaminopimelate aminotransferase: N564_00212.
7) N-Succinyl-LL-2,6-diaminoheptanedioate => LL-2,6-Diaminoheptanedioate. N-Succinyl-LL-2,6-diaminoheptanedioate + H2O <=> Succinate + LL-2,6-Diaminoheptanedioate (R02734, EC 3.5.1.18). Catalysed by succinyl-diaminopimelate desuccinylase: N564_01015.
8) LL-2,6-Diaminoheptanedioate <=> meso-2,6-Diaminoheptanedioate (R02735, EC 5.1.1.7). Catalysed by diaminopimelate epimerase: N564_01522.
9) meso-2,6-Diaminoheptanedioate => L-Lysine. meso-2,6-Diaminoheptanedioate <=> L-Lysine + CO2 (R00451, EC 4.1.1.20). Catalysed by diaminopimelate decarboxylase: N564_00298.

## Histidine biosynthesis, PRPP => histidine (module M00026, complete in this genome)
1) 5-Phospho-alpha-D-ribose 1-diphosphate => 1-(5-Phospho-D-ribosyl)-ATP. 1-(5-Phospho-D-ribosyl)-ATP + Diphosphate <=> ATP + 5-Phospho-alpha-D-ribose 1-diphosphate (R01071, EC 2.4.2.17). Catalysed by ATP phosphoribosyltransferase: hisG (N564_01584).
2) 1-(5-Phospho-D-ribosyl)-ATP => Phosphoribosyl-AMP. 1-(5-Phospho-D-ribosyl)-ATP + H2O <=> Phosphoribosyl-AMP + Diphosphate (R04035, EC 3.6.1.31). Catalysed by phosphoribosyl-AMP cyclohydrolase / phosphoribosyl-ATP pyrophosphohydrolase: N564_01591.
3) Phosphoribosyl-AMP => 5-(5-Phospho-D-ribosylaminoformimino)-1-(5-phosphoribosyl)-imidazole-4-carboxamide. Phosphoribosyl-AMP + H2O <=> 5-(5-Phospho-D-ribosylaminoformimino)-1-(5-phosphoribosyl)-imidazole-4-carboxamide (R04037, EC 3.5.4.19). Catalysed by phosphoribosyl-AMP cyclohydrolase / phosphoribosyl-ATP pyrophosphohydrolase: N564_01591.
4) 5-(5-Phospho-D-ribosylaminoformimino)-1-(5-phosphoribosyl)-imidazole-4-carboxamide <=> N-(5'-Phospho-D-1'-ribulosylformimino)-5-amino-1-(5''-phospho-D-ribosyl)-4-imidazolecarboxamide (R04640, EC 5.3.1.16). Catalysed by phosphoribosylformimino-5-aminoimidazole carboxamide ribotide isomerase: N564_01588.
5) N-(5'-Phospho-D-1'-ribulosylformimino)-5-amino-1-(5''-phospho-D-ribosyl)-4-imidazolecarboxamide => D-erythro-1-(Imidazol-4-yl)glycerol 3-phosphate. N-(5'-Phospho-D-1'-ribulosylformimino)-5-amino-1-(5''-phospho-D-ribosyl)-4-imidazolecarboxamide + L-Glutamine <=> D-erythro-1-(Imidazol-4-yl)glycerol 3-phosphate + 1-(5'-Phosphoribosyl)-5-amino-4-imidazolecarboxamide + L-Glutamate (R04558, EC 4.3.2.10). Catalysed by imidazole glycerol-phosphate synthase subunit HisF: N564_01332, N564_01590; imidazole glycerol-phosphate synthase subunit HisH: hisH (N564_01333), N564_01587.
6) D-erythro-1-(Imidazol-4-yl)glycerol 3-phosphate => 3-(Imidazol-4-yl)-2-oxopropyl phosphate. D-erythro-1-(Imidazol-4-yl)glycerol 3-phosphate <=> 3-(Imidazol-4-yl)-2-oxopropyl phosphate + H2O (R03457, EC 4.2.1.19). Catalysed by imidazoleglycerol-phosphate dehydratase / histidinol-phosphatase: N564_01586.
7) 3-(Imidazol-4-yl)-2-oxopropyl phosphate => L-Histidinol phosphate. L-Histidinol phosphate + 2-Oxoglutarate <=> 3-(Imidazol-4-yl)-2-oxopropyl phosphate + L-Glutamate (R03243, EC 2.6.1.9). Catalysed by histidinol-phosphate aminotransferase: N564_00301, N564_02385.
8) L-Histidinol phosphate => L-Histidinol. L-Histidinol phosphate + H2O <=> L-Histidinol + Orthophosphate (R03013, EC 3.1.3.15). Catalysed by imidazoleglycerol-phosphate dehydratase / histidinol-phosphatase: N564_01586.
9) L-Histidinol => L-Histidinal. L-Histidinol + NAD+ <=> L-Histidinal + NADH + H+ (R03012, EC 1.1.1.23). Catalysed by histidinol dehydrogenase: hisD (N564_01585).
10) L-Histidinal => L-Histidine. L-Histidinal + H2O + NAD+ <=> L-Histidine + NADH + H+ (R01163, EC 1.1.1.23). Catalysed by histidinol dehydrogenase: hisD.

## Shikimate pathway, phosphoenolpyruvate + erythrose-4P => chorismate (module M00022, complete in this genome)
1) Phosphoenolpyruvate + D-Erythrose 4-phosphate => 2-Dehydro-3-deoxy-D-arabino-heptonate 7-phosphate. Phosphoenolpyruvate + D-Erythrose 4-phosphate + H2O <=> 2-Dehydro-3-deoxy-D-arabino-heptonate 7-phosphate + Orthophosphate (R01826, EC 2.5.1.54). Catalysed by 3-deoxy-7-phosphoheptulonate synthase: N564_00700.
2) 2-Dehydro-3-deoxy-D-arabino-heptonate 7-phosphate => 3-Dehydroquinate. 2-Dehydro-3-deoxy-D-arabino-heptonate 7-phosphate <=> 3-Dehydroquinate + Orthophosphate (R03083, EC 4.2.3.4). Catalysed by 3-dehydroquinate synthase: N564_00974.
3) 3-Dehydroquinate => 3-Dehydroshikimate. 3-Dehydroquinate <=> 3-Dehydroshikimate + H2O (R03084, EC 4.2.1.10). Catalysed by 3-dehydroquinate dehydratase II: N564_01790.
4) 3-Dehydroshikimate => Shikimate. Shikimate + NADP+ <=> 3-Dehydroshikimate + NADPH + H+ (R02413, EC 1.1.1.25). Catalysed by shikimate dehydrogenase: N564_00388.
5) Shikimate => Shikimate 3-phosphate. ATP + Shikimate <=> ADP + Shikimate 3-phosphate (R02412, EC 2.7.1.71). Catalysed by shikimate kinase: N564_00370.
6) Shikimate 3-phosphate => 5-O-(1-Carboxyvinyl)-3-phosphoshikimate. Phosphoenolpyruvate + Shikimate 3-phosphate <=> Orthophosphate + 5-O-(1-Carboxyvinyl)-3-phosphoshikimate (R03460, EC 2.5.1.19). Catalysed by 3-phosphoshikimate 1-carboxyvinyltransferase: N564_00864.
7) 5-O-(1-Carboxyvinyl)-3-phosphoshikimate => Chorismate. 5-O-(1-Carboxyvinyl)-3-phosphoshikimate <=> Chorismate + Orthophosphate (R01714, EC 4.2.3.5). Catalysed by chorismate synthase: N564_01625.

## Tryptophan biosynthesis, chorismate => tryptophan (module M00023, complete in this genome)
1) Chorismate => Anthranilate. Chorismate + Ammonia <=> Anthranilate + Pyruvate + H2O (R00985, EC 4.1.3.27). Catalysed by anthranilate synthase component I: N564_00329; anthranilate synthase/phosphoribosyltransferase: N564_00330. Alternatively: Chorismate + L-Glutamine <=> Anthranilate + Pyruvate + L-Glutamate (R00986, EC 4.1.3.27). Catalysed by anthranilate synthase component I: N564_00329; anthranilate synthase/phosphoribosyltransferase: N564_00330.
2) Anthranilate => N-(5-Phospho-D-ribosyl)anthranilate. N-(5-Phospho-D-ribosyl)anthranilate + Diphosphate <=> Anthranilate + 5-Phospho-alpha-D-ribose 1-diphosphate (R01073, EC 2.4.2.18). Catalysed by anthranilate synthase/phosphoribosyltransferase: N564_00330.
3) N-(5-Phospho-D-ribosyl)anthranilate <=> 1-(2-Carboxyphenylamino)-1-deoxy-D-ribulose 5-phosphate (R03509, EC 5.3.1.24). Catalysed by phosphoribosylanthranilate isomerase: N564_00331.
4) 1-(2-Carboxyphenylamino)-1-deoxy-D-ribulose 5-phosphate => Indoleglycerol phosphate. 1-(2-Carboxyphenylamino)-1-deoxy-D-ribulose 5-phosphate <=> Indoleglycerol phosphate + CO2 + H2O (R03508, EC 4.1.1.48). Catalysed by indole-3-glycerol phosphate synthase: N564_00485.
5) Indoleglycerol phosphate => L-Tryptophan. L-Serine + Indoleglycerol phosphate <=> L-Tryptophan + D-Glyceraldehyde 3-phosphate + H2O (R02722, EC 4.2.1.20). Catalysed by tryptophan synthase alpha chain: N564_00333; tryptophan synthase beta chain: N564_00332.

## Glycolysis, core module involving three-carbon compounds (module M00002, complete in this genome)
1) Glycerone phosphate <=> D-Glyceraldehyde 3-phosphate. D-Glyceraldehyde 3-phosphate <=> Glycerone phosphate (R01015, EC 5.3.1.1). Catalysed by triosephosphate isomerase (TIM): N564_01398.
2) D-Glyceraldehyde 3-phosphate <=> 3-Phospho-D-glyceroyl phosphate. D-Glyceraldehyde 3-phosphate + Orthophosphate + NAD+ <=> 3-Phospho-D-glyceroyl phosphate + NADH + H+ (R01061, EC 1.2.1.12). Catalysed by glyceraldehyde 3-phosphate dehydrogenase (phosphorylating): N564_01400.
3) 3-Phospho-D-glyceroyl phosphate <=> 3-Phospho-D-glycerate. ATP + 3-Phospho-D-glycerate <=> ADP + 3-Phospho-D-glyceroyl phosphate (R01512, EC 2.7.2.3). Catalysed by phosphoglycerate kinase: pgk (N564_01399).
4) 3-Phospho-D-glycerate <=> 2-Phospho-D-glycerate. 2-Phospho-D-glycerate <=> 3-Phospho-D-glycerate (R01518, EC 5.4.2.12). Catalysed by 2,3-bisphosphoglycerate-independent phosphoglycerate mutase: N564_00415.
5) 2-Phospho-D-glycerate <=> Phosphoenolpyruvate. 2-Phospho-D-glycerate <=> Phosphoenolpyruvate + H2O (R00658, EC 4.2.1.11). Catalysed by enolase 1/2/3: eno (N564_01667).
6) Phosphoenolpyruvate => Pyruvate. ATP + Pyruvate <=> ADP + Phosphoenolpyruvate (R00200, EC 2.7.1.40). Catalysed by pyruvate kinase: N564_00375.

## Threonine biosynthesis, aspartate => homoserine => threonine (module M00018, complete in this genome)
1) L-Aspartate => 4-Phospho-L-aspartate. Reaction R00480 (N564_00570), as in step 1 of module M00016.
2) 4-Phospho-L-aspartate => L-Aspartate 4-semialdehyde. Reaction R02291 (N564_00990), as in step 2 of module M00016.
3) L-Aspartate 4-semialdehyde => L-Homoserine. L-Homoserine + NAD+ <=> L-Aspartate 4-semialdehyde + NADH + H+ (R01773, EC 1.1.1.3). Catalysed by homoserine dehydrogenase: N564_00141. Alternatively: L-Homoserine + NADP+ <=> L-Aspartate 4-semialdehyde + NADPH + H+ (R01775, EC 1.1.1.3). Catalysed by homoserine dehydrogenase: N564_00141.
4) L-Homoserine => O-Phospho-L-homoserine. ATP + L-Homoserine <=> ADP + O-Phospho-L-homoserine (R01771, EC 2.7.1.39). Catalysed by homoserine kinase: N564_00127.
5) O-Phospho-L-homoserine => L-Threonine. O-Phospho-L-homoserine + H2O <=> L-Threonine + Orthophosphate (R01466, EC 4.2.3.1). Catalysed by threonine synthase: N564_00791.

## Pentose phosphate pathway, non-oxidative phase, fructose-6P => ribose-5P (module M00007, complete in this genome)
1) D-Fructose 6-phosphate + D-Glyceraldehyde 3-phosphate <=> D-Erythrose 4-phosphate + D-Xylulose 5-phosphate (R01067, EC 2.2.1.1). Catalysed by transketolase: N564_01636.
2) D-Erythrose 4-phosphate + D-Fructose 6-phosphate <=> Sedoheptulose 7-phosphate + D-Glyceraldehyde 3-phosphate. Sedoheptulose 7-phosphate + D-Glyceraldehyde 3-phosphate <=> D-Erythrose 4-phosphate + D-Fructose 6-phosphate (R08575, EC 2.2.1.2). Catalysed by transaldolase: N564_00265.
3) Sedoheptulose 7-phosphate + D-Glyceraldehyde 3-phosphate <=> D-Ribose 5-phosphate + D-Xylulose 5-phosphate (R01641, EC 2.2.1.1). Catalysed by transketolase: N564_01636.
4) D-Xylulose 5-phosphate <=> D-Ribulose 5-phosphate. D-Ribulose 5-phosphate <=> D-Xylulose 5-phosphate (R01529, EC 5.1.3.1). Catalysed by ribulose-phosphate 3-epimerase: N564_00433.
5) D-Ribulose 5-phosphate <=> D-Ribose 5-phosphate. D-Ribose 5-phosphate <=> D-Ribulose 5-phosphate (R01056, EC 5.3.1.6). Catalysed by ribose 5-phosphate isomerase B: N564_00892.

## Serine biosynthesis, glycerate-3P => serine (module M00020, complete in this genome)
1) 3-Phospho-D-glycerate <=> 3-Phosphonooxypyruvate. 3-Phospho-D-glycerate + NAD+ <=> 3-Phosphonooxypyruvate + NADH + H+ (R01513, EC 1.1.1.95). Catalysed by D-3-phosphoglycerate dehydrogenase / 2-oxoglutarate reductase: N564_00860.
2) 3-Phosphonooxypyruvate <=> O-Phospho-L-serine. O-Phospho-L-serine + 2-Oxoglutarate <=> 3-Phosphonooxypyruvate + L-Glutamate (R04173, EC 2.6.1.52). Catalysed by phosphoserine aminotransferase: N564_00310.
3) O-Phospho-L-serine => L-Serine. O-Phospho-L-serine + H2O <=> L-Serine + Orthophosphate (R00582, EC 3.1.3.3). Catalysed by phosphoserine phosphatase: N564_00266.

## Citrate cycle, first carbon oxidation, oxaloacetate => 2-oxoglutarate (module M00010, complete in this genome)
1) Oxaloacetate + Acetyl-CoA => Citrate. Citrate + CoA <=> Acetyl-CoA + H2O + Oxaloacetate (R00351, EC 2.3.3.1). Catalysed by citrate synthase: N564_01675.
2) Citrate => Isocitrate. Citrate <=> cis-Aconitate + H2O (R01325, EC 4.2.1.3). Catalysed by aconitate hydratase 2 / 2-methylisocitrate dehydratase: N564_00811. Then: Isocitrate <=> cis-Aconitate + H2O (R01900, EC 4.2.1.3). Catalysed by aconitate hydratase 2 / 2-methylisocitrate dehydratase: N564_00811. Alternatively: Citrate <=> Isocitrate (R01324, EC 4.2.1.3). Catalysed by aconitate hydratase 2 / 2-methylisocitrate dehydratase: N564_00811.
3) Isocitrate => 2-Oxoglutarate. Isocitrate + NADP+ <=> Oxalosuccinate + NADPH + H+ (R01899, EC 1.1.1.42). Catalysed by isocitrate dehydrogenase: N564_00517. Then: Oxalosuccinate <=> 2-Oxoglutarate + CO2 (R00268, EC 1.1.1.42). Catalysed by isocitrate dehydrogenase: N564_00517. Alternatively: Isocitrate + NADP+ <=> 2-Oxoglutarate + CO2 + NADPH + H+ (R00267, EC 1.1.1.42). Catalysed by isocitrate dehydrogenase: N564_00517.

## Proline biosynthesis, glutamate => proline (module M00015, complete in this genome)
1) L-Glutamate => L-Glutamyl 5-phosphate. ATP + L-Glutamate <=> ADP + L-Glutamyl 5-phosphate (R00239, EC 2.7.2.11). Catalysed by glutamate 5-kinase: N564_00090.
2) L-Glutamyl 5-phosphate => L-Glutamate 5-semialdehyde. L-Glutamate 5-semialdehyde + Orthophosphate + NADP+ <=> L-Glutamyl 5-phosphate + NADPH + H+ (R03313, EC 1.2.1.41). Catalysed by glutamate-5-semialdehyde dehydrogenase: N564_00544.
3) L-Glutamate 5-semialdehyde => (S)-1-Pyrroline-5-carboxylate. L-Glutamate 5-semialdehyde <=> (S)-1-Pyrroline-5-carboxylate + H2O (R03314). Non-enzymatic.
4) (S)-1-Pyrroline-5-carboxylate => L-Proline. L-Proline + NADP+ <=> (S)-1-Pyrroline-5-carboxylate + NADPH + H+ (R01251, EC 1.5.1.2). Catalysed by pyrroline-5-carboxylate reductase: N564_01044.

## Arginine biosynthesis, ornithine => arginine (module M00844, complete in this genome)
1) Carbamoyl phosphate + L-Ornithine => L-Citrulline. Carbamoyl phosphate + L-Ornithine <=> Orthophosphate + L-Citrulline (R01398, EC 2.1.3.3). Catalysed by ornithine carbamoyltransferase: N564_00960.
2) L-Citrulline + L-Aspartate => N-(L-Arginino)succinate. ATP + L-Citrulline + L-Aspartate <=> AMP + Diphosphate + N-(L-Arginino)succinate (R01954, EC 6.3.4.5). Catalysed by argininosuccinate synthase: N564_00650.
3) N-(L-Arginino)succinate => L-Arginine + Fumarate. N-(L-Arginino)succinate <=> Fumarate + L-Arginine (R01086, EC 4.3.2.1). Catalysed by argininosuccinate lyase: N564_00898.

## Cysteine biosynthesis, serine => cysteine (module M00021, complete in this genome)
1) L-Serine => O-Acetyl-L-serine. L-Serine + Acetyl-CoA <=> O-Acetyl-L-serine + CoA (R00586, EC 2.3.1.30). Catalysed by serine O-acetyltransferase: N564_00742.
2) O-Acetyl-L-serine + Hydrogen sulfide => L-Cysteine. O-Acetyl-L-serine + Hydrogen sulfide <=> L-Cysteine + Acetate (R00897, EC 2.5.1.47). Catalysed by cysteine synthase: N564_00879.

## Methionine biosynthesis, aspartate => homoserine => methionine (module M00017, partly present)
1) L-Aspartate => 4-Phospho-L-aspartate. Reaction R00480 (N564_00570), as in step 1 of module M00016.
2) 4-Phospho-L-aspartate => L-Aspartate 4-semialdehyde. Reaction R02291 (N564_00990), as in step 2 of module M00016.
3) L-Aspartate 4-semialdehyde => L-Homoserine. Reaction R01773 (N564_00141), as in step 3 of module M00018. Alternatively: Reaction R01775 (N564_00141), as in step 3 of module M00018.
4) L-Homoserine => O-Succinyl-L-homoserine. Succinyl-CoA + L-Homoserine <=> CoA + O-Succinyl-L-homoserine (R01777, EC 2.3.1.46). Catalysed by homoserine O-succinyltransferase/O-acetyltransferase: N564_01722.
5) O-Succinyl-L-homoserine => L-Cystathionine. Reaction R03260. No gene is listed for this step.
6) From the product of step 3: L-Homoserine => O-Phospho-L-homoserine. Reaction R01771 (N564_00127), as in step 4 of module M00018.
7) O-Phospho-L-homoserine => L-Cystathionine. Reaction R13363. No gene is listed for this step.
8) L-Cystathionine => L-Homocysteine. L-Cystathionine + H2O <=> L-Homocysteine + Ammonia + Pyruvate (R01286, EC 4.4.1.13). Catalysed by cysteine-S-conjugate beta-lyase: N564_01389.
9) L-Homocysteine => L-Methionine. 5-Methyltetrahydropteroyltri-L-glutamate + L-Homocysteine <=> Tetrahydropteroyltri-L-glutamate + L-Methionine (R04405, EC 2.1.1.14). Catalysed by 5-methyltetrahydropteroyltriglutamate--homocysteine methyltransferase: N564_01164.

## Arginine biosynthesis, glutamate => acetylcitrulline => arginine (module M00845, partly present)
1) L-Glutamate => N-Acetyl-L-glutamate. Acetyl-CoA + L-Glutamate <=> CoA + N-Acetyl-L-glutamate (R00259, EC 2.3.1.1). Catalysed by N-acetylglutamate synthase: N564_00210.
2) N-Acetyl-L-glutamate => N-Acetyl-L-glutamate 5-phosphate. ATP + N-Acetyl-L-glutamate <=> ADP + N-Acetyl-L-glutamate 5-phosphate (R02649, EC 2.7.2.8). Catalysed by acetylglutamate kinase: N564_00211.
3) N-Acetyl-L-glutamate 5-phosphate => N-Acetyl-L-glutamate 5-semialdehyde. N-Acetyl-L-glutamate 5-semialdehyde + Orthophosphate + NADP+ <=> N-Acetyl-L-glutamate 5-phosphate + NADPH + H+ (R03443, EC 1.2.1.38). Catalysed by N-acetyl-gamma-glutamyl-phosphate reductase: argC (N564_00209).
4) N-Acetyl-L-glutamate 5-semialdehyde => N-Acetylornithine. N-Acetylornithine + 2-Oxoglutarate <=> N-Acetyl-L-glutamate 5-semialdehyde + L-Glutamate (R02283, EC 2.6.1.11). Catalysed by acetylornithine/N-succinyldiaminopimelate aminotransferase: N564_00212.
5) N-Acetylornithine + Carbamoyl phosphate => N-Acetyl-L-citrulline. Reaction R07245. No gene is listed for this step.
6) N-Acetyl-L-citrulline => L-Citrulline. Reaction R09107. No gene is listed for this step.
7) L-Citrulline + L-Aspartate => N-(L-Arginino)succinate. Reaction R01954 (N564_00650), as in step 2 of module M00844.
8) N-(L-Arginino)succinate => L-Arginine + Fumarate. Reaction R01086 (N564_00898), as in step 3 of module M00844.

## Tyrosine biosynthesis, chorismate => HPP => tyrosine (module M00025, partly present)
1) Chorismate <=> Prephenate (R01715, EC 5.4.99.5). Catalysed by chorismate mutase / prephenate dehydratase: N564_00300.
2) Prephenate => 3-(4-Hydroxyphenyl)pyruvate. Prephenate + NAD+ <=> 3-(4-Hydroxyphenyl)pyruvate + CO2 + NADH + H+ (R01728, EC 1.3.1.12). Catalysed by prephenate dehydrogenase: N564_00123.
3) 3-(4-Hydroxyphenyl)pyruvate => L-Tyrosine. L-Tyrosine + 2-Oxoglutarate <=> 3-(4-Hydroxyphenyl)pyruvate + L-Glutamate (R00734, EC 2.6.1.1, 2.6.1.9). Catalysed by aspartate aminotransferase: N564_00741; histidinol-phosphate aminotransferase: N564_00301, N564_02385.

## Isoleucine biosynthesis, pyruvate => 2-oxobutanoate (module M00535, partly present)
1) Pyruvate => (R)-2-Methylmalate. Reaction R07399. No gene is listed for this step.
2) (R)-2-Methylmalate => 2-Methylmaleate. (R)-2-Methylmalate <=> 2-Methylmaleate + H2O (R03896, EC 4.2.1.35). Catalysed by 3-isopropylmalate/(R)-2-methylmalate dehydratase large subunit: N564_01713; 3-isopropylmalate/(R)-2-methylmalate dehydratase small subunit: leuD (N564_01712).
3) 2-Methylmaleate => D-erythro-3-Methylmalate. 2-Methylmaleate + H2O <=> D-erythro-3-Methylmalate (R03898, EC 4.2.1.35). Catalysed by 3-isopropylmalate/(R)-2-methylmalate dehydratase large subunit: N564_01713; 3-isopropylmalate/(R)-2-methylmalate dehydratase small subunit: leuD.
4) D-erythro-3-Methylmalate => 2-Oxobutanoate. 2-Oxobutanoate + CO2 + NADH + H+ <=> D-erythro-3-Methylmalate + NAD+ (R00994, EC 1.1.1.85). Catalysed by 3-isopropylmalate dehydrogenase: N564_01714.

## Further reactions
- L-Threonine => 2-Oxobutanoate. L-Threonine <=> 2-Oxobutanoate + Ammonia (R00996, EC 4.3.1.19). Catalysed by threonine dehydratase: N564_00805.
- L-Methionine => S-Adenosyl-L-methionine. Orthophosphate + Diphosphate + S-Adenosyl-L-methionine <=> ATP + L-Methionine + H2O (R00177, EC 2.5.1.6). Catalysed by S-adenosylmethionine synthetase: N564_01063.
- S-Ribosyl-L-homocysteine => L-Homocysteine. S-Ribosyl-L-homocysteine <=> (S)-4,5-Dihydroxypentane-2,3-dione + L-Homocysteine (R01291, EC 4.4.1.21). Catalysed by S-ribosylhomocysteine lyase: N564_01161.
- D-Fructose 1,6-bisphosphate <=> D-Glyceraldehyde 3-phosphate. D-Fructose 1,6-bisphosphate <=> Glycerone phosphate + D-Glyceraldehyde 3-phosphate (R01068, EC 4.1.2.13). Catalysed by fructose-bisphosphate aldolase, class II: N564_00585.
- Prephenate => Phenylpyruvate. Prephenate <=> Phenylpyruvate + H2O + CO2 (R01373, EC 4.2.1.51). Catalysed by chorismate mutase / prephenate dehydratase: N564_00300.
- Phenylpyruvate => L-Phenylalanine. L-Phenylalanine + 2-Oxoglutarate <=> Phenylpyruvate + L-Glutamate (R00694, EC 2.6.1.1, 2.6.1.9). Catalysed by aspartate aminotransferase: N564_00741; histidinol-phosphate aminotransferase: N564_00301, N564_02385.
- L-Arogenate => L-Phenylalanine. L-Arogenate <=> L-Phenylalanine + H2O + CO2 (R00691, EC 4.2.1.51). Catalysed by chorismate mutase / prephenate dehydratase: N564_00300.
- D-Ribose 5-phosphate => 5-Phospho-alpha-D-ribose 1-diphosphate. ATP + D-Ribose 5-phosphate <=> AMP + 5-Phospho-alpha-D-ribose 1-diphosphate (R01049, EC 2.7.6.1). Catalysed by ribose-phosphate pyrophosphokinase: N564_00885.
- Pyruvate => Oxaloacetate. ATP + Pyruvate + HCO3- <=> ADP + Orthophosphate + Oxaloacetate (R00344, EC 6.4.1.1). Catalysed by pyruvate carboxylase subunit A: N564_01004; pyruvate carboxylase subunit B: N564_00900.
- 3-Methyl-2-oxobutanoic acid => alpha-Isopropylmalate. alpha-Isopropylmalate + CoA <=> Acetyl-CoA + 3-Methyl-2-oxobutanoic acid + H2O (R01213, EC 2.3.3.13). Catalysed by 2-isopropylmalate synthase: N564_00530, N564_01715.
- alpha-Isopropylmalate => (2R,3S)-3-Isopropylmalate. (2R,3S)-3-Isopropylmalate <=> alpha-Isopropylmalate (R10170, EC 4.2.1.33). Catalysed by 3-isopropylmalate/(R)-2-methylmalate dehydratase large subunit: N564_01713; 3-isopropylmalate/(R)-2-methylmalate dehydratase small subunit: leuD.
- (2R,3S)-3-Isopropylmalate => 4-Methyl-2-oxopentanoate. (2R,3S)-3-Isopropylmalate + NAD+ <=> 4-Methyl-2-oxopentanoate + CO2 + NADH + H+ (R10052, EC 1.1.1.85). Catalysed by 3-isopropylmalate dehydrogenase: N564_01714.
- L-Aspartate <=> Oxaloacetate. L-Aspartate + 2-Oxoglutarate <=> Oxaloacetate + L-Glutamate (R00355, EC 2.6.1.1). Catalysed by aspartate aminotransferase: N564_00741.
- L-Glutamate => L-Glutamine. ATP + L-Glutamate + Ammonia <=> ADP + Orthophosphate + L-Glutamine (R00253, EC 6.3.1.2). Catalysed by glutamine synthetase: N564_00683.
- L-Glutamine => L-Glutamate. 2 L-Glutamate + NADP+ <=> L-Glutamine + 2-Oxoglutarate + NADPH + H+ (R00114, EC 1.4.1.13). Catalysed by glutamate synthase (NADPH) large chain: N564_00007; glutamate synthase (NADPH) small chain: N564_00009.
- Glycine <=> L-Serine. 5,10-Methylenetetrahydrofolate + Glycine + H2O <=> Tetrahydrofolate + L-Serine (R00945, EC 2.1.2.1). Catalysed by glycine hydroxymethyltransferase: glyA (N564_00385).
- L-Serine => Pyruvate. L-Serine <=> Pyruvate + Ammonia (R00220, EC 4.3.1.17, 4.3.1.19). Catalysed by L-serine dehydratase: N564_01615; threonine dehydratase: N564_00805.
- (S)-1-Pyrroline-5-carboxylate => L-Proline. L-Proline + NAD+ <=> (S)-1-Pyrroline-5-carboxylate + NADH + H+ (R01248, EC 1.5.1.2). Catalysed by pyrroline-5-carboxylate reductase: N564_01044.
- O-Phospho-L-serine => L-Cysteine. O-Phospho-L-serine + Hydrogen sulfide <=> L-Cysteine + Orthophosphate (R07274, EC 2.5.1.47). Catalysed by cysteine synthase: N564_00879.
- L-Histidinol => L-Histidine. L-Histidinol + 2 NAD+ + H2O <=> L-Histidine + 2 NADH + 2 H+ (R01158, EC 1.1.1.23). Catalysed by histidinol dehydrogenase: hisD.
- L-Leucine <=> 4-Methyl-2-oxopentanoate. L-Leucine + 2-Oxoglutarate <=> 4-Methyl-2-oxopentanoate + L-Glutamate (R01090, EC 2.6.1.42). Catalysed by branched-chain amino acid aminotransferase: N564_00254.

## Modules complete in this genome
- Valine/isoleucine biosynthesis, pyruvate => valine / 2-oxobutanoate => isoleucine (M00019)
- Serine biosynthesis, glycerate-3P => serine (M00020)
- Cysteine biosynthesis, serine => cysteine (M00021)
- Shikimate pathway, phosphoenolpyruvate + erythrose-4P => chorismate (M00022)
- Tryptophan biosynthesis, chorismate => tryptophan (M00023)
- Histidine biosynthesis, PRPP => histidine (M00026)
- Citrate cycle, first carbon oxidation, oxaloacetate => 2-oxoglutarate (M00010)
- Glycolysis, core module involving three-carbon compounds (M00002)
- PRPP biosynthesis, ribose-5P => PRPP (M00005)
- Pentose phosphate pathway, non-oxidative phase, fructose-6P => ribose-5P (M00007)
- Proline biosynthesis, glutamate => proline (M00015)
- Lysine biosynthesis, succinyl-DAP pathway, aspartate => lysine (M00016)
- Threonine biosynthesis, aspartate => homoserine => threonine (M00018)
- Isoleucine biosynthesis, threonine => 2-oxobutanoate => isoleucine (M00570)
- Leucine biosynthesis, 2-oxoisovalerate => 2-oxoisocaproate (M00432)
- Arginine biosynthesis, ornithine => arginine (M00844)
